Biosynthesis of amino acids - Halomonas sp. 'Soap Lake #7'
KEGG pathway haso01230
Organism: Halomonas sp. 'Soap Lake #7' (Prokaryotes > Bacteria > other Gammaproteobacteria > Halomonas)
Derived from the reference map by orthology, which does not show that the pathway is active here.
Only part of this genome's gene assignments is listed here.
Class: Pathway map

Valine/isoleucine biosynthesis, pyruvate => valine / 2-oxobutanoate => isoleucine (module M00019, complete in this genome)
1. Pyruvate => (S)-2-Acetolactate. (S)-2-Acetolactate + CO2 <=> 2 Pyruvate (R00226, EC 2.2.1.6). Catalysed by acetolactate synthase I/II/III large subunit: B2G49_14665, B2G49_17140, B2G49_21140; acetolactate synthase I/III small subunit: B2G49_21145.
2. (S)-2-Acetolactate <=> 3-Hydroxy-3-methyl-2-oxobutanoic acid (R05071, EC 1.1.1.86). Catalysed by ketol-acid reductoisomerase: B2G49_21155.
3. 3-Hydroxy-3-methyl-2-oxobutanoic acid => (R)-2,3-Dihydroxy-3-methylbutanoate. (R)-2,3-Dihydroxy-3-methylbutanoate + NADP+ <=> 3-Hydroxy-3-methyl-2-oxobutanoic acid + NADPH + H+ (R04440, EC 1.1.1.86). Catalysed by ketol-acid reductoisomerase: B2G49_21155.
Alternative to steps 2-3: (S)-2-Acetolactate => (R)-2,3-Dihydroxy-3-methylbutanoate. (R)-2,3-Dihydroxy-3-methylbutanoate + NADP+ <=> (S)-2-Acetolactate + NADPH + H+ (R04439, EC 1.1.1.86). Catalysed by ketol-acid reductoisomerase: B2G49_21155.
4. (R)-2,3-Dihydroxy-3-methylbutanoate => 3-Methyl-2-oxobutanoic acid. (R)-2,3-Dihydroxy-3-methylbutanoate <=> 3-Methyl-2-oxobutanoic acid + H2O (R04441, EC 4.2.1.9). Catalysed by dihydroxy-acid dehydratase: B2G49_10595, B2G49_11435.
5. 3-Methyl-2-oxobutanoic acid <=> L-Valine. L-Valine + 2-Oxoglutarate <=> 3-Methyl-2-oxobutanoic acid + L-Glutamate (R01214, EC 2.6.1.42). Catalysed by branched-chain amino acid aminotransferase: B2G49_13680.
6. New starting compound: 2-Oxobutanoate => (S)-2-Aceto-2-hydroxybutanoate. Pyruvate + 2-Oxobutanoate <=> (S)-2-Aceto-2-hydroxybutanoate + CO2 (R08648, EC 2.2.1.6). Catalysed by acetolactate synthase I/II/III large subunit: B2G49_14665, B2G49_17140, B2G49_21140; acetolactate synthase I/III small subunit: B2G49_21145.
7. (S)-2-Aceto-2-hydroxybutanoate <=> (R)-3-Hydroxy-3-methyl-2-oxopentanoate (R05069, EC 1.1.1.86). Catalysed by ketol-acid reductoisomerase: B2G49_21155.
8. (R)-3-Hydroxy-3-methyl-2-oxopentanoate => (R)-2,3-Dihydroxy-3-methylpentanoate. (R)-2,3-Dihydroxy-3-methylpentanoate + NADP+ <=> (R)-3-Hydroxy-3-methyl-2-oxopentanoate + NADPH + H+ (R05068, EC 1.1.1.86). Catalysed by ketol-acid reductoisomerase: B2G49_21155.
9. (R)-2,3-Dihydroxy-3-methylpentanoate => (S)-3-Methyl-2-oxopentanoic acid. (R)-2,3-Dihydroxy-3-methylpentanoate <=> (S)-3-Methyl-2-oxopentanoic acid + H2O (R05070, EC 4.2.1.9). Catalysed by dihydroxy-acid dehydratase: B2G49_10595, B2G49_11435.
10. (S)-3-Methyl-2-oxopentanoic acid <=> L-Isoleucine. L-Isoleucine + 2-Oxoglutarate <=> (S)-3-Methyl-2-oxopentanoic acid + L-Glutamate (R02199, EC 2.6.1.42). Catalysed by branched-chain amino acid aminotransferase: B2G49_13680.

Lysine biosynthesis, succinyl-DAP pathway, aspartate => lysine (module M00016, complete in this genome)
1. L-Aspartate => 4-Phospho-L-aspartate. ATP + L-Aspartate <=> ADP + 4-Phospho-L-aspartate (R00480, EC 2.7.2.4). Catalysed by aspartate kinase: B2G49_12885.
2. 4-Phospho-L-aspartate => L-Aspartate 4-semialdehyde. L-Aspartate 4-semialdehyde + Orthophosphate + NADP+ <=> 4-Phospho-L-aspartate + NADPH + H+ (R02291, EC 1.2.1.11). Catalysed by aspartate-semialdehyde dehydrogenase: B2G49_08380.
3. L-Aspartate 4-semialdehyde => (2S,4S)-4-Hydroxy-2,3,4,5-tetrahydrodipicolinate. L-Aspartate 4-semialdehyde + Pyruvate <=> (2S,4S)-4-Hydroxy-2,3,4,5-tetrahydrodipicolinate + H2O (R10147, EC 4.3.3.7). Catalysed by 4-hydroxy-tetrahydrodipicolinate synthase: B2G49_00095, B2G49_11645.
4. (2S,4S)-4-Hydroxy-2,3,4,5-tetrahydrodipicolinate => 2,3,4,5-Tetrahydrodipicolinate. 2,3,4,5-Tetrahydrodipicolinate + NAD+ + H2O <=> (2S,4S)-4-Hydroxy-2,3,4,5-tetrahydrodipicolinate + NADH + H+ (R04198, EC 1.17.1.8). Catalysed by 4-hydroxy-tetrahydrodipicolinate reductase: B2G49_20850. Alternatively: 2,3,4,5-Tetrahydrodipicolinate + NADP+ + H2O <=> (2S,4S)-4-Hydroxy-2,3,4,5-tetrahydrodipicolinate + NADPH + H+ (R04199, EC 1.17.1.8). Catalysed by 4-hydroxy-tetrahydrodipicolinate reductase: B2G49_20850.
5. 2,3,4,5-Tetrahydrodipicolinate => N-Succinyl-2-L-amino-6-oxoheptanedioate. Succinyl-CoA + 2,3,4,5-Tetrahydrodipicolinate + H2O <=> CoA + N-Succinyl-2-L-amino-6-oxoheptanedioate (R04365, EC 2.3.1.117). Catalysed by 2,3,4,5-tetrahydropyridine-2,6-dicarboxylate N-succinyltransferase: B2G49_13965.
6. N-Succinyl-2-L-amino-6-oxoheptanedioate => N-Succinyl-LL-2,6-diaminoheptanedioate. N-Succinyl-LL-2,6-diaminoheptanedioate + 2-Oxoglutarate <=> N-Succinyl-2-L-amino-6-oxoheptanedioate + L-Glutamate (R04475, EC 2.6.1.17). Catalysed by acetylornithine/N-succinyldiaminopimelate aminotransferase: B2G49_02035, B2G49_02625; N-succinyldiaminopimelate aminotransferase: B2G49_13955.
7. N-Succinyl-LL-2,6-diaminoheptanedioate => LL-2,6-Diaminoheptanedioate. N-Succinyl-LL-2,6-diaminoheptanedioate + H2O <=> Succinate + LL-2,6-Diaminoheptanedioate (R02734, EC 3.5.1.18). Catalysed by succinyl-diaminopimelate desuccinylase: B2G49_13970.
8. LL-2,6-Diaminoheptanedioate <=> meso-2,6-Diaminoheptanedioate (R02735, EC 5.1.1.7). Catalysed by diaminopimelate epimerase: B2G49_18040.
9. meso-2,6-Diaminoheptanedioate => L-Lysine. meso-2,6-Diaminoheptanedioate <=> L-Lysine + CO2 (R00451, EC 4.1.1.20). Catalysed by diaminopimelate decarboxylase: B2G49_18045.

Shikimate pathway, phosphoenolpyruvate + erythrose-4P => chorismate (module M00022, complete in this genome)
1. Phosphoenolpyruvate + D-Erythrose 4-phosphate => 2-Dehydro-3-deoxy-D-arabino-heptonate 7-phosphate. Phosphoenolpyruvate + D-Erythrose 4-phosphate + H2O <=> 2-Dehydro-3-deoxy-D-arabino-heptonate 7-phosphate + Orthophosphate (R01826, EC 2.5.1.54). Catalysed by 3-deoxy-7-phosphoheptulonate synthase: B2G49_05625, B2G49_13825.
2. 2-Dehydro-3-deoxy-D-arabino-heptonate 7-phosphate => 3-Dehydroquinate. 2-Dehydro-3-deoxy-D-arabino-heptonate 7-phosphate <=> 3-Dehydroquinate + Orthophosphate (R03083, EC 4.2.3.4). Catalysed by 3-dehydroquinate synthase: B2G49_12950.
3. 3-Dehydroquinate => 3-Dehydroshikimate. 3-Dehydroquinate <=> 3-Dehydroshikimate + H2O (R03084, EC 4.2.1.10). Catalysed by 3-dehydroquinate dehydratase II: B2G49_18490.
4. 3-Dehydroshikimate => Shikimate. Shikimate + NADP+ <=> 3-Dehydroshikimate + NADPH + H+ (R02413, EC 1.1.1.25). Catalysed by shikimate dehydrogenase: B2G49_13385.
5. Shikimate => Shikimate 3-phosphate. ATP + Shikimate <=> ADP + Shikimate 3-phosphate (R02412, EC 2.7.1.71). Catalysed by shikimate kinase: B2G49_12955.
6. Shikimate 3-phosphate => 5-O-(1-Carboxyvinyl)-3-phosphoshikimate. Phosphoenolpyruvate + Shikimate 3-phosphate <=> Orthophosphate + 5-O-(1-Carboxyvinyl)-3-phosphoshikimate (R03460, EC 2.5.1.19). Catalysed by cyclohexadieny/prephenate dehydrogenase / 3-phosphoshikimate 1-carboxyvinyltransferase: B2G49_06780.
7. 5-O-(1-Carboxyvinyl)-3-phosphoshikimate => Chorismate. 5-O-(1-Carboxyvinyl)-3-phosphoshikimate <=> Chorismate + Orthophosphate (R01714, EC 4.2.3.5). Catalysed by chorismate synthase: B2G49_03725.

Histidine biosynthesis, PRPP => histidine (module M00026, complete in this genome)
1. 5-Phospho-alpha-D-ribose 1-diphosphate => 1-(5-Phospho-D-ribosyl)-ATP. 1-(5-Phospho-D-ribosyl)-ATP + Diphosphate <=> ATP + 5-Phospho-alpha-D-ribose 1-diphosphate (R01071, EC 2.4.2.17). Catalysed by ATP phosphoribosyltransferase: B2G49_05175.
2. 1-(5-Phospho-D-ribosyl)-ATP => Phosphoribosyl-AMP. 1-(5-Phospho-D-ribosyl)-ATP + H2O <=> Phosphoribosyl-AMP + Diphosphate (R04035, EC 3.6.1.31). Catalysed by phosphoribosyl-ATP pyrophosphohydrolase: B2G49_21805.
3. Phosphoribosyl-AMP => 5-(5-Phospho-D-ribosylaminoformimino)-1-(5-phosphoribosyl)-imidazole-4-carboxamide. Phosphoribosyl-AMP + H2O <=> 5-(5-Phospho-D-ribosylaminoformimino)-1-(5-phosphoribosyl)-imidazole-4-carboxamide (R04037, EC 3.5.4.19). Catalysed by phosphoribosyl-AMP cyclohydrolase: B2G49_00940, B2G49_07270.
4. 5-(5-Phospho-D-ribosylaminoformimino)-1-(5-phosphoribosyl)-imidazole-4-carboxamide <=> N-(5'-Phospho-D-1'-ribulosylformimino)-5-amino-1-(5''-phospho-D-ribosyl)-4-imidazolecarboxamide (R04640, EC 5.3.1.16). Catalysed by phosphoribosylformimino-5-aminoimidazole carboxamide ribotide isomerase: B2G49_21220.
5. N-(5'-Phospho-D-1'-ribulosylformimino)-5-amino-1-(5''-phospho-D-ribosyl)-4-imidazolecarboxamide => D-erythro-1-(Imidazol-4-yl)glycerol 3-phosphate. N-(5'-Phospho-D-1'-ribulosylformimino)-5-amino-1-(5''-phospho-D-ribosyl)-4-imidazolecarboxamide + L-Glutamine <=> D-erythro-1-(Imidazol-4-yl)glycerol 3-phosphate + 1-(5'-Phosphoribosyl)-5-amino-4-imidazolecarboxamide + L-Glutamate (R04558, EC 4.3.2.10). Catalysed by imidazole glycerol-phosphate synthase subunit HisF: B2G49_21215; imidazole glycerol-phosphate synthase subunit HisH: B2G49_21225.
6. D-erythro-1-(Imidazol-4-yl)glycerol 3-phosphate => 3-(Imidazol-4-yl)-2-oxopropyl phosphate. D-erythro-1-(Imidazol-4-yl)glycerol 3-phosphate <=> 3-(Imidazol-4-yl)-2-oxopropyl phosphate + H2O (R03457, EC 4.2.1.19). Catalysed by imidazoleglycerol-phosphate dehydratase: B2G49_21230.
7. 3-(Imidazol-4-yl)-2-oxopropyl phosphate => L-Histidinol phosphate. L-Histidinol phosphate + 2-Oxoglutarate <=> 3-(Imidazol-4-yl)-2-oxopropyl phosphate + L-Glutamate (R03243, EC 2.6.1.9). Catalysed by histidinol-phosphate aminotransferase: B2G49_13155, B2G49_21180.
8. L-Histidinol phosphate => L-Histidinol. Reaction R03013.
9. L-Histidinol => L-Histidinal. L-Histidinol + NAD+ <=> L-Histidinal + NADH + H+ (R03012, EC 1.1.1.23). Catalysed by histidinol dehydrogenase: B2G49_05180.
10. L-Histidinal => L-Histidine. L-Histidinal + H2O + NAD+ <=> L-Histidine + NADH + H+ (R01163, EC 1.1.1.23). Catalysed by histidinol dehydrogenase: B2G49_05180.

Tryptophan biosynthesis, chorismate => tryptophan (module M00023, complete in this genome)
1. Chorismate => Anthranilate. Chorismate + Ammonia <=> Anthranilate + Pyruvate + H2O (R00985, EC 4.1.3.27). Catalysed by anthranilate synthase component I: B2G49_05740; anthranilate synthase component II: B2G49_05735, B2G49_10460. Alternatively: Chorismate + L-Glutamine <=> Anthranilate + Pyruvate + L-Glutamate (R00986, EC 4.1.3.27). Catalysed by anthranilate synthase component I: B2G49_05740; anthranilate synthase component II: B2G49_05735, B2G49_10460.
2. Anthranilate => N-(5-Phospho-D-ribosyl)anthranilate. N-(5-Phospho-D-ribosyl)anthranilate + Diphosphate <=> Anthranilate + 5-Phospho-alpha-D-ribose 1-diphosphate (R01073, EC 2.4.2.18). Catalysed by anthranilate phosphoribosyltransferase: B2G49_10455.
3. N-(5-Phospho-D-ribosyl)anthranilate <=> 1-(2-Carboxyphenylamino)-1-deoxy-D-ribulose 5-phosphate (R03509, EC 5.3.1.24). Catalysed by phosphoribosylanthranilate isomerase: B2G49_08365.
4. 1-(2-Carboxyphenylamino)-1-deoxy-D-ribulose 5-phosphate => Indoleglycerol phosphate. 1-(2-Carboxyphenylamino)-1-deoxy-D-ribulose 5-phosphate <=> Indoleglycerol phosphate + CO2 + H2O (R03508, EC 4.1.1.48). Catalysed by indole-3-glycerol phosphate synthase: trpC (B2G49_10450).
5. Indoleglycerol phosphate => L-Tryptophan. L-Serine + Indoleglycerol phosphate <=> L-Tryptophan + D-Glyceraldehyde 3-phosphate + H2O (R02722, EC 4.2.1.20). Catalysed by tryptophan synthase alpha chain: B2G49_08355, B2G49_11710; tryptophan synthase beta chain: B2G49_08360, B2G49_11715.

Ornithine biosynthesis, glutamate => ornithine (module M00028, complete in this genome)
1. L-Glutamate => N-Acetyl-L-glutamate. Acetyl-CoA + L-Glutamate <=> CoA + N-Acetyl-L-glutamate (R00259, EC 2.3.1.1). Catalysed by glutamate N-acetyltransferase / amino-acid N-acetyltransferase: B2G49_05360; amino-acid N-acetyltransferase: B2G49_12725.
2. N-Acetyl-L-glutamate => N-Acetyl-L-glutamate 5-phosphate. ATP + N-Acetyl-L-glutamate <=> ADP + N-Acetyl-L-glutamate 5-phosphate (R02649, EC 2.7.2.8). Catalysed by acetylglutamate kinase: B2G49_14040.
3. N-Acetyl-L-glutamate 5-phosphate => N-Acetyl-L-glutamate 5-semialdehyde. N-Acetyl-L-glutamate 5-semialdehyde + Orthophosphate + NADP+ <=> N-Acetyl-L-glutamate 5-phosphate + NADPH + H+ (R03443, EC 1.2.1.38). Catalysed by N-acetyl-gamma-glutamyl-phosphate reductase: B2G49_18955.
4. N-Acetyl-L-glutamate 5-semialdehyde => N-Acetylornithine. N-Acetylornithine + 2-Oxoglutarate <=> N-Acetyl-L-glutamate 5-semialdehyde + L-Glutamate (R02283, EC 2.6.1.11). Catalysed by acetylornithine/N-succinyldiaminopimelate aminotransferase: B2G49_02035, B2G49_02625.
5. N-Acetylornithine => L-Ornithine. N-Acetylornithine + H2O <=> Acetate + L-Ornithine (R00669, EC 3.5.1.16). Catalysed by acetylornithine deacetylase: B2G49_20545. Alternatively: N-Acetylornithine + L-Glutamate <=> L-Ornithine + N-Acetyl-L-glutamate (R02282, EC 2.3.1.35). Catalysed by glutamate N-acetyltransferase / amino-acid N-acetyltransferase: B2G49_05360.

Glycolysis, core module involving three-carbon compounds (module M00002, complete in this genome)
1. Glycerone phosphate <=> D-Glyceraldehyde 3-phosphate. D-Glyceraldehyde 3-phosphate <=> Glycerone phosphate (R01015, EC 5.3.1.1). Catalysed by triosephosphate isomerase (TIM): B2G49_20915.
2. D-Glyceraldehyde 3-phosphate <=> 3-Phospho-D-glyceroyl phosphate. D-Glyceraldehyde 3-phosphate + Orthophosphate + NAD+ <=> 3-Phospho-D-glyceroyl phosphate + NADH + H+ (R01061, EC 1.2.1.12). Catalysed by glyceraldehyde 3-phosphate dehydrogenase (phosphorylating): B2G49_08715, B2G49_09650.
3. 3-Phospho-D-glyceroyl phosphate <=> 3-Phospho-D-glycerate. ATP + 3-Phospho-D-glycerate <=> ADP + 3-Phospho-D-glyceroyl phosphate (R01512, EC 2.7.2.3). Catalysed by phosphoglycerate kinase: B2G49_19315.
4. 3-Phospho-D-glycerate <=> 2-Phospho-D-glycerate. 2-Phospho-D-glycerate <=> 3-Phospho-D-glycerate (R01518, EC 5.4.2.12). Catalysed by 2,3-bisphosphoglycerate-independent phosphoglycerate mutase: B2G49_19215.
5. 2-Phospho-D-glycerate <=> Phosphoenolpyruvate. 2-Phospho-D-glycerate <=> Phosphoenolpyruvate + H2O (R00658, EC 4.2.1.11). Catalysed by enolase 1/2/3: B2G49_12925.
6. Phosphoenolpyruvate => Pyruvate. ATP + Pyruvate <=> ADP + Phosphoenolpyruvate (R00200, EC 2.7.1.40). Catalysed by pyruvate kinase: B2G49_00475, B2G49_09655, B2G49_16715.

Threonine biosynthesis, aspartate => homoserine => threonine (module M00018, complete in this genome)
1. L-Aspartate => 4-Phospho-L-aspartate. Reaction R00480 (B2G49_12885), as in step 1 of module M00016.
2. 4-Phospho-L-aspartate => L-Aspartate 4-semialdehyde. Reaction R02291 (B2G49_08380), as in step 2 of module M00016.
3. L-Aspartate 4-semialdehyde => L-Homoserine. L-Homoserine + NAD+ <=> L-Aspartate 4-semialdehyde + NADH + H+ (R01773, EC 1.1.1.3). Catalysed by homoserine dehydrogenase: B2G49_14145. Alternatively: L-Homoserine + NADP+ <=> L-Aspartate 4-semialdehyde + NADPH + H+ (R01775, EC 1.1.1.3). Catalysed by homoserine dehydrogenase: B2G49_14145.
4. L-Homoserine => O-Phospho-L-homoserine. ATP + L-Homoserine <=> ADP + O-Phospho-L-homoserine (R01771, EC 2.7.1.39). Catalysed by homoserine kinase type II: B2G49_21560.
5. O-Phospho-L-homoserine => L-Threonine. O-Phospho-L-homoserine + H2O <=> L-Threonine + Orthophosphate (R01466, EC 4.2.3.1). Catalysed by threonine synthase: B2G49_14140.

Pentose phosphate pathway, non-oxidative phase, fructose-6P => ribose-5P (module M00007, complete in this genome)
1. D-Fructose 6-phosphate + D-Glyceraldehyde 3-phosphate <=> D-Erythrose 4-phosphate + D-Xylulose 5-phosphate (R01067, EC 2.2.1.1). Catalysed by transketolase: B2G49_19335.
2. D-Erythrose 4-phosphate + D-Fructose 6-phosphate <=> Sedoheptulose 7-phosphate + D-Glyceraldehyde 3-phosphate. Sedoheptulose 7-phosphate + D-Glyceraldehyde 3-phosphate <=> D-Erythrose 4-phosphate + D-Fructose 6-phosphate (R08575, EC 2.2.1.2). Catalysed by transaldolase: B2G49_10190.
3. Sedoheptulose 7-phosphate + D-Glyceraldehyde 3-phosphate <=> D-Ribose 5-phosphate + D-Xylulose 5-phosphate (R01641, EC 2.2.1.1). Catalysed by transketolase: B2G49_19335.
4. D-Xylulose 5-phosphate <=> D-Ribulose 5-phosphate. D-Ribulose 5-phosphate <=> D-Xylulose 5-phosphate (R01529, EC 5.1.3.1). Catalysed by ribulose-phosphate 3-epimerase: B2G49_04020.
5. D-Ribulose 5-phosphate <=> D-Ribose 5-phosphate. D-Ribose 5-phosphate <=> D-Ribulose 5-phosphate (R01056, EC 5.3.1.6). Catalysed by ribose 5-phosphate isomerase A: B2G49_19160.

Citrate cycle, first carbon oxidation, oxaloacetate => 2-oxoglutarate (module M00010, complete in this genome)
1. Oxaloacetate + Acetyl-CoA => Citrate. Citrate + CoA <=> Acetyl-CoA + H2O + Oxaloacetate (R00351, EC 2.3.3.1, 2.3.3.5). Catalysed by citrate synthase: B2G49_03140; 2-methylcitrate synthase: B2G49_10370.
2. Citrate => Isocitrate. Citrate <=> cis-Aconitate + H2O (R01325, EC 4.2.1.3). Catalysed by aconitate hydratase: B2G49_21090; aconitate hydratase 2 / 2-methylisocitrate dehydratase: B2G49_08095. Then: Isocitrate <=> cis-Aconitate + H2O (R01900, EC 4.2.1.3). Catalysed by aconitate hydratase: B2G49_21090; aconitate hydratase 2 / 2-methylisocitrate dehydratase: B2G49_08095. Alternatively: Citrate <=> Isocitrate (R01324, EC 4.2.1.3). Catalysed by aconitate hydratase: B2G49_21090; aconitate hydratase 2 / 2-methylisocitrate dehydratase: B2G49_08095.
3. Isocitrate => 2-Oxoglutarate. Isocitrate + NADP+ <=> Oxalosuccinate + NADPH + H+ (R01899, EC 1.1.1.42). Catalysed by isocitrate dehydrogenase: B2G49_03405. Then: Oxalosuccinate <=> 2-Oxoglutarate + CO2 (R00268, EC 1.1.1.42). Catalysed by isocitrate dehydrogenase: B2G49_03405. Alternatively: Isocitrate + NADP+ <=> 2-Oxoglutarate + CO2 + NADPH + H+ (R00267, EC 1.1.1.42). Catalysed by isocitrate dehydrogenase: B2G49_03405. Alternatively: Isocitrate + NAD+ <=> 2-Oxoglutarate + CO2 + NADH + H+ (R00709, EC 1.1.1.41). Catalysed by isocitrate dehydrogenase (NAD+): B2G49_12615.

Serine biosynthesis, glycerate-3P => serine (module M00020, complete in this genome)
1. 3-Phospho-D-glycerate <=> 3-Phosphonooxypyruvate. 3-Phospho-D-glycerate + NAD+ <=> 3-Phosphonooxypyruvate + NADH + H+ (R01513, EC 1.1.1.95). Catalysed by D-3-phosphoglycerate dehydrogenase / 2-oxoglutarate reductase: B2G49_11825, B2G49_17650.
2. 3-Phosphonooxypyruvate <=> O-Phospho-L-serine. O-Phospho-L-serine + 2-Oxoglutarate <=> 3-Phosphonooxypyruvate + L-Glutamate (R04173, EC 2.6.1.52). Catalysed by phosphoserine aminotransferase: B2G49_06770.
3. O-Phospho-L-serine => L-Serine. O-Phospho-L-serine + H2O <=> L-Serine + Orthophosphate (R00582, EC 3.1.3.3). Catalysed by phosphoserine phosphatase: B2G49_04855.

Proline biosynthesis, glutamate => proline (module M00015, complete in this genome)
1. L-Glutamate => L-Glutamyl 5-phosphate. ATP + L-Glutamate <=> ADP + L-Glutamyl 5-phosphate (R00239, EC 2.7.2.11). Catalysed by glutamate 5-kinase: B2G49_20620.
2. L-Glutamyl 5-phosphate => L-Glutamate 5-semialdehyde. L-Glutamate 5-semialdehyde + Orthophosphate + NADP+ <=> L-Glutamyl 5-phosphate + NADPH + H+ (R03313, EC 1.2.1.41). Catalysed by glutamate-5-semialdehyde dehydrogenase: B2G49_08820.
3. L-Glutamate 5-semialdehyde => (S)-1-Pyrroline-5-carboxylate. L-Glutamate 5-semialdehyde <=> (S)-1-Pyrroline-5-carboxylate + H2O (R03314). Non-enzymatic.
4. (S)-1-Pyrroline-5-carboxylate => L-Proline. L-Proline + NADP+ <=> (S)-1-Pyrroline-5-carboxylate + NADPH + H+ (R01251, EC 1.5.1.2). Catalysed by pyrroline-5-carboxylate reductase: B2G49_14530.

Arginine biosynthesis, ornithine => arginine (module M00844, complete in this genome)
1. Carbamoyl phosphate + L-Ornithine => L-Citrulline. Carbamoyl phosphate + L-Ornithine <=> Orthophosphate + L-Citrulline (R01398, EC 2.1.3.3). Catalysed by ornithine carbamoyltransferase: B2G49_02115, B2G49_10280.
2. L-Citrulline + L-Aspartate => N-(L-Arginino)succinate. ATP + L-Citrulline + L-Aspartate <=> AMP + Diphosphate + N-(L-Arginino)succinate (R01954, EC 6.3.4.5). Catalysed by argininosuccinate synthase: B2G49_06620.
3. N-(L-Arginino)succinate => L-Arginine + Fumarate. N-(L-Arginino)succinate <=> Fumarate + L-Arginine (R01086, EC 4.3.2.1). Catalysed by argininosuccinate lyase: B2G49_18055.

Methionine biosynthesis, aspartate => homoserine => methionine (module M00017, partly present)
1. L-Aspartate => 4-Phospho-L-aspartate. Reaction R00480 (B2G49_12885), as in step 1 of module M00016.
2. 4-Phospho-L-aspartate => L-Aspartate 4-semialdehyde. Reaction R02291 (B2G49_08380), as in step 2 of module M00016.
3. L-Aspartate 4-semialdehyde => L-Homoserine. Reaction R01773 (B2G49_14145), as in step 3 of module M00018. Alternatively: Reaction R01775 (B2G49_14145), as in step 3 of module M00018.
4. L-Homoserine => O-Succinyl-L-homoserine. Succinyl-CoA + L-Homoserine <=> CoA + O-Succinyl-L-homoserine (R01777, EC 2.3.1.46). Catalysed by homoserine O-acetyltransferase/O-succinyltransferase: B2G49_13065, B2G49_14540.
5. O-Succinyl-L-homoserine => L-Cystathionine. Reaction R03260.
6. From the product of step 3: L-Homoserine => O-Phospho-L-homoserine. Reaction R01771 (B2G49_21560), as in step 4 of module M00018.
7. O-Phospho-L-homoserine => L-Cystathionine. Reaction R13363.
8. L-Cystathionine => L-Homocysteine. L-Cystathionine + H2O <=> L-Homocysteine + Ammonia + Pyruvate (R01286, EC 4.4.1.13). Catalysed by cysteine-S-conjugate beta-lyase: B2G49_14435.
9. L-Homocysteine => L-Methionine. 5-Methyltetrahydrofolate + L-Homocysteine <=> Tetrahydrofolate + L-Methionine (R00946, EC 2.1.1.13). Catalysed by 5-methyltetrahydrofolate--homocysteine methyltransferase: B2G49_07300. Alternatively: 5-Methyltetrahydropteroyltri-L-glutamate + L-Homocysteine <=> Tetrahydropteroyltri-L-glutamate + L-Methionine (R04405, EC 2.1.1.14). Catalysed by 5-methyltetrahydropteroyltriglutamate--homocysteine methyltransferase: B2G49_21770.

Isoleucine biosynthesis, pyruvate => 2-oxobutanoate (module M00535, partly present)
1. Pyruvate => (R)-2-Methylmalate. Reaction R07399.
2. (R)-2-Methylmalate => 2-Methylmaleate. (R)-2-Methylmalate <=> 2-Methylmaleate + H2O (R03896, EC 4.2.1.35). Catalysed by 3-isopropylmalate/(R)-2-methylmalate dehydratase large subunit: B2G49_08395; 3-isopropylmalate/(R)-2-methylmalate dehydratase small subunit: B2G49_08390.
3. 2-Methylmaleate => D-erythro-3-Methylmalate. 2-Methylmaleate + H2O <=> D-erythro-3-Methylmalate (R03898, EC 4.2.1.35). Catalysed by 3-isopropylmalate/(R)-2-methylmalate dehydratase large subunit: B2G49_08395; 3-isopropylmalate/(R)-2-methylmalate dehydratase small subunit: B2G49_08390.
4. D-erythro-3-Methylmalate => 2-Oxobutanoate. 2-Oxobutanoate + CO2 + NADH + H+ <=> D-erythro-3-Methylmalate + NAD+ (R00994, EC 1.1.1.85). Catalysed by 3-isopropylmalate dehydrogenase: B2G49_08385.

Cysteine biosynthesis, methionine => cysteine (module M00609, partly present)
1. L-Methionine => S-Adenosyl-L-methionine. Orthophosphate + Diphosphate + S-Adenosyl-L-methionine <=> ATP + L-Methionine + H2O (R00177, EC 2.5.1.6). Catalysed by S-adenosylmethionine synthetase: B2G49_19340.
2. S-Adenosyl-L-methionine => S-Adenosyl-L-homocysteine. Reaction R10404.
3. S-Adenosyl-L-homocysteine => S-Ribosyl-L-homocysteine. S-Adenosyl-L-homocysteine + H2O <=> S-Ribosyl-L-homocysteine + Adenine (R00194, EC 3.2.2.9). Catalysed by adenosylhomocysteine nucleosidase: B2G49_06980.
4. S-Ribosyl-L-homocysteine => L-Homocysteine. S-Ribosyl-L-homocysteine <=> (S)-4,5-Dihydroxypentane-2,3-dione + L-Homocysteine (R01291, EC 4.4.1.21). Catalysed by S-ribosylhomocysteine lyase: B2G49_00910, B2G49_12650.
5. L-Homocysteine => L-Cystathionine. Reaction R10305.
6. L-Cystathionine => L-Cysteine. Reaction R01001.

Tyrosine biosynthesis, chorismate => arogenate => tyrosine (module M00040, partly present)
1. Chorismate <=> Prephenate (R01715, EC 5.4.99.5). Catalysed by chorismate mutase / prephenate dehydratase: B2G49_06775.
2. Prephenate => L-Arogenate. Reaction R01731.
3. L-Arogenate => L-Tyrosine. L-Arogenate + NAD+ <=> L-Tyrosine + CO2 + NADH + H+ (R00732, EC 1.3.1.43). Catalysed by cyclohexadieny/prephenate dehydrogenase / 3-phosphoshikimate 1-carboxyvinyltransferase: B2G49_06780.

Formaldehyde assimilation, ribulose monophosphate pathway (module M00345, partly present)
1. D-Ribulose 5-phosphate + Formaldehyde <=> D-arabino-Hex-3-ulose 6-phosphate. Reaction R05338.
2. D-arabino-Hex-3-ulose 6-phosphate <=> D-Fructose 6-phosphate. Reaction R05339.
3. D-Fructose 6-phosphate <=> D-Fructose 1,6-bisphosphate. ATP + D-Fructose 6-phosphate <=> ADP + D-Fructose 1,6-bisphosphate (R00756, EC 2.7.1.11). Catalysed by ATP-dependent phosphofructokinase / diphosphate-dependent phosphofructokinase: B2G49_06610.
4. D-Fructose 1,6-bisphosphate <=> D-Glyceraldehyde 3-phosphate. D-Fructose 1,6-bisphosphate <=> Glycerone phosphate + D-Glyceraldehyde 3-phosphate (R01068, EC 4.1.2.13). Catalysed by fructose-bisphosphate aldolase, class II: B2G49_19310.

Further reactions
N-Acetyl-L-citrulline => L-Citrulline. N-Acetyl-L-citrulline + H2O <=> Acetate + L-Citrulline (R09107, EC 3.5.1.16). Catalysed by acetylornithine deacetylase: B2G49_20545.
L-Threonine => 2-Oxobutanoate. L-Threonine <=> 2-Oxobutanoate + Ammonia (R00996, EC 4.3.1.19). Catalysed by threonine dehydratase: B2G49_15065, B2G49_19165.
Prephenate => Phenylpyruvate. Prephenate <=> Phenylpyruvate + H2O + CO2 (R01373, EC 4.2.1.51). Catalysed by chorismate mutase / prephenate dehydratase: B2G49_06775.
Phenylpyruvate => L-Phenylalanine. L-Phenylalanine + 2-Oxoglutarate <=> Phenylpyruvate + L-Glutamate (R00694, EC 2.6.1.1, 2.6.1.9). Catalysed by aspartate aminotransferase: B2G49_08300; histidinol-phosphate aminotransferase: B2G49_13155, B2G49_21180.
Prephenate => 3-(4-Hydroxyphenyl)pyruvate. Prephenate + NAD+ <=> 3-(4-Hydroxyphenyl)pyruvate + CO2 + NADH + H+ (R01728, EC 1.3.1.12). Catalysed by cyclohexadieny/prephenate dehydrogenase / 3-phosphoshikimate 1-carboxyvinyltransferase: B2G49_06780.
3-(4-Hydroxyphenyl)pyruvate => L-Tyrosine. L-Tyrosine + 2-Oxoglutarate <=> 3-(4-Hydroxyphenyl)pyruvate + L-Glutamate (R00734, EC 2.6.1.1, 2.6.1.9). Catalysed by aspartate aminotransferase: B2G49_08300; histidinol-phosphate aminotransferase: B2G49_13155, B2G49_21180.
L-Arogenate => L-Phenylalanine. L-Arogenate <=> L-Phenylalanine + H2O + CO2 (R00691, EC 4.2.1.51). Catalysed by chorismate mutase / prephenate dehydratase: B2G49_06775.
L-Serine => O-Acetyl-L-serine. L-Serine + Acetyl-CoA <=> O-Acetyl-L-serine + CoA (R00586, EC 2.3.1.30). Catalysed by serine O-acetyltransferase: B2G49_13300.
D-Ribose 5-phosphate => 5-Phospho-alpha-D-ribose 1-diphosphate. ATP + D-Ribose 5-phosphate <=> AMP + 5-Phospho-alpha-D-ribose 1-diphosphate (R01049, EC 2.7.6.1). Catalysed by ribose-phosphate pyrophosphokinase: B2G49_03825.
L-Aspartate 4-semialdehyde => L-2,4-Diaminobutanoate. L-Glutamate + L-Aspartate 4-semialdehyde <=> 2-Oxoglutarate + L-2,4-Diaminobutanoate (R06977, EC 2.6.1.76). Catalysed by diaminobutyrate-2-oxoglutarate transaminase: B2G49_07210.
3-Methyl-2-oxobutanoic acid => alpha-Isopropylmalate. alpha-Isopropylmalate + CoA <=> Acetyl-CoA + 3-Methyl-2-oxobutanoic acid + H2O (R01213, EC 2.3.3.13). Catalysed by 2-isopropylmalate synthase: B2G49_04870, B2G49_12575.
alpha-Isopropylmalate => (2R,3S)-3-Isopropylmalate. (2R,3S)-3-Isopropylmalate <=> alpha-Isopropylmalate (R10170, EC 4.2.1.33). Catalysed by 3-isopropylmalate/(R)-2-methylmalate dehydratase large subunit: B2G49_08395; 3-isopropylmalate/(R)-2-methylmalate dehydratase small subunit: B2G49_08390.
(2R,3S)-3-Isopropylmalate => 4-Methyl-2-oxopentanoate. (2R,3S)-3-Isopropylmalate + NAD+ <=> 4-Methyl-2-oxopentanoate + CO2 + NADH + H+ (R10052, EC 1.1.1.85). Catalysed by 3-isopropylmalate dehydrogenase: B2G49_08385.
L-Aspartate <=> Oxaloacetate. L-Aspartate + 2-Oxoglutarate <=> Oxaloacetate + L-Glutamate (R00355, EC 2.6.1.1). Catalysed by aspartate aminotransferase: B2G49_08300.
L-Aspartate => L-Alanine. L-Aspartate <=> L-Alanine + CO2 (R00397, EC 4.1.1.12). Catalysed by aspartate 4-decarboxylase: B2G49_18225.
L-Glutamate => L-Glutamine. ATP + L-Glutamate + Ammonia <=> ADP + Orthophosphate + L-Glutamine (R00253, EC 6.3.1.2). Catalysed by glutamine synthetase: B2G49_15465, B2G49_20400.
L-Glutamine => L-Glutamate. 2 L-Glutamate + NADP+ <=> L-Glutamine + 2-Oxoglutarate + NADPH + H+ (R00114, EC 1.4.1.13). Catalysed by glutamate synthase (NADPH) large chain: B2G49_12945; glutamate synthase (NADPH) small chain: B2G49_12940.
L-Threonine <=> Glycine. L-Threonine <=> Glycine + Acetaldehyde (R00751, EC 4.1.2.48). Catalysed by threonine aldolase: B2G49_01550, B2G49_11270.
Glycine <=> L-Serine. 5,10-Methylenetetrahydrofolate + Glycine + H2O <=> Tetrahydrofolate + L-Serine (R00945, EC 2.1.2.1). Catalysed by glycine hydroxymethyltransferase: glyA (B2G49_02040), glyA (B2G49_10710), glyA (B2G49_16330).
L-Serine => Pyruvate. L-Serine <=> Pyruvate + Ammonia (R00220, EC 4.3.1.17, 4.3.1.19). Catalysed by L-serine dehydratase: B2G49_12390, B2G49_16300; threonine dehydratase: B2G49_15065, B2G49_19165.
2-Oxoglutarate <=> L-Glutamate. L-Alanine + 2-Oxoglutarate <=> Pyruvate + L-Glutamate (R00258, EC 2.6.1.2). Catalysed by alanine-synthesizing transaminase: B2G49_03515.
(S)-1-Pyrroline-5-carboxylate => L-Proline. L-Proline + NAD+ <=> (S)-1-Pyrroline-5-carboxylate + NADH + H+ (R01248, EC 1.5.1.2). Catalysed by pyrroline-5-carboxylate reductase: B2G49_14530.
O-Acetyl-L-serine => S-Sulfo-L-cysteine. O-Acetyl-L-serine + Thiosulfate <=> S-Sulfo-L-cysteine + Acetate (R03132, EC 2.5.1.144). Catalysed by S-sulfo-L-cysteine synthase (O-acetyl-L-serine-dependent): B2G49_05695.
L-Histidinol => L-Histidine. L-Histidinol + 2 NAD+ + H2O <=> L-Histidine + 2 NADH + 2 H+ (R01158, EC 1.1.1.23). Catalysed by histidinol dehydrogenase: B2G49_05180.
L-Leucine <=> 4-Methyl-2-oxopentanoate. L-Leucine + 2-Oxoglutarate <=> 4-Methyl-2-oxopentanoate + L-Glutamate (R01090, EC 2.6.1.42). Catalysed by branched-chain amino acid aminotransferase: B2G49_13680.

Modules complete in this genome
Valine/isoleucine biosynthesis, pyruvate => valine / 2-oxobutanoate => isoleucine (M00019)
Serine biosynthesis, glycerate-3P => serine (M00020)
Shikimate pathway, phosphoenolpyruvate + erythrose-4P => chorismate (M00022)
Tryptophan biosynthesis, chorismate => tryptophan (M00023)
Histidine biosynthesis, PRPP => histidine (M00026)
Ornithine biosynthesis, glutamate => ornithine (M00028)
Ectoine biosynthesis, aspartate => ectoine (M00033)
Citrate cycle, first carbon oxidation, oxaloacetate => 2-oxoglutarate (M00010)
Glycolysis, core module involving three-carbon compounds (M00002)
PRPP biosynthesis, ribose-5P => PRPP (M00005)
Pentose phosphate pathway, non-oxidative phase, fructose-6P => ribose-5P (M00007)
Proline biosynthesis, glutamate => proline (M00015)
Lysine biosynthesis, succinyl-DAP pathway, aspartate => lysine (M00016)
Threonine biosynthesis, aspartate => homoserine => threonine (M00018)
Isoleucine biosynthesis, threonine => 2-oxobutanoate => isoleucine (M00570)
Leucine biosynthesis, 2-oxoisovalerate => 2-oxoisocaproate (M00432)
Arginine biosynthesis, ornithine => arginine (M00844)
